Cardiolipin Biosynthesis CL(i-13:0/i-21:0/i-21:0/a-13:0) (SMP0060114, PW061062)

Organism: Homo sapiens
Category: Disease

Steps:
1. NADH + Dihydroxyacetone phosphate + Hydrogen Ion => NAD + Glycerol 3-phosphate; enzyme: Glycerol-3-phosphate dehydrogenase [NAD(+)], cytoplasmic (GPD1)
2. Isotridecanoyl-CoA + Glycerol 3-phosphate => Coenzyme A + LPA(i-13:0/0:0); enzyme: Glycerol-3-phosphate acyltransferase 1, mitochondrial (GPAM)
3. LPA(i-13:0/0:0) + Isoheneicosanoyl-CoA => Coenzyme A + PA(i-13:0/i-21:0); enzyme: 1-acyl-sn-glycerol-3-phosphate acyltransferase epsilon (AGPAT5)
4. Cytidine triphosphate + PA(i-13:0/i-21:0) => CDP-DG(i-13:0/i-21:0) + Pyrophosphate; enzyme: Phosphatidate cytidylyltransferase 2 (CDS2); EC 2.7.7.41
5. CDP-DG(i-13:0/i-21:0) + Glycerol 3-phosphate => Cytidine monophosphate + PGP(i-13:0/i-21:0); enzyme: CDP-diacylglycerol--glycerol-3-phosphate 3-phosphatidyltransferase, mitochondrial (PGS1); EC 2.7.8.5
6. PGP(i-13:0/i-21:0) + Water => PG(i-13:0/i-21:0) + Phosphate; enzyme: Phosphatidylglycerophosphatase and protein-tyrosine phosphatase 1 (PTPMT1)
7. PG(i-13:0/i-21:0) + CDP-DG(i-21:0/a-13:0) => Cytidine monophosphate + CL(i-13:0/i-21:0/i-21:0/a-13:0); enzyme: Cardiolipin synthase (CRLS1)

Linked pathways:
Glycolysis via Dihydroxyacetone phosphate

Proteins:
Phosphatidate cytidylyltransferase 2 (CDS2, O95674); Cardiolipin synthase (CRLS1, Q9UJA2); CDP-diacylglycerol--glycerol-3-phosphate 3-phosphatidyltransferase, mitochondrial (PGS1, Q32NB8); Glycerol-3-phosphate acyltransferase 1, mitochondrial (GPAM, Q9HCL2); Glycerol-3-phosphate dehydrogenase [NAD(+)], cytoplasmic (GPD1, P21695); Phosphatidylglycerophosphatase and protein-tyrosine phosphatase 1 (PTPMT1, Q8WUK0); 1-acyl-sn-glycerol-3-phosphate acyltransferase epsilon (AGPAT5, Q9NUQ2)

Metabolites:
CDP-DG(i-13:0/i-21:0); CDP-DG(i-21:0/a-13:0); CL(i-13:0/i-21:0/i-21:0/a-13:0); Coenzyme A; Cytidine monophosphate; Cytidine triphosphate; Dihydroxyacetone phosphate; Glycerol 3-phosphate; Hydrogen Ion; Isoheneicosanoyl-CoA; Isotridecanoyl-CoA; LPA(i-13:0/0:0); NAD; NADH; PA(i-13:0/i-21:0); PG(i-13:0/i-21:0); PGP(i-13:0/i-21:0); Phosphate; Pyrophosphate; Water

Summary:
Cardiolipin (CL) is an important component of the inner mitochondrial membrane where it constitutes about 20% of the total lipid composition. It is essential for the optimal function of numerous enzymes that are involved in mitochondrial energy metabolism. (Wikipedia) Cardiolipin biosynthesis occurs mainly in the mitochondria, but there also exists an alternative synthesis route for CDP-diacylglycerol that takes place in the endoplasmic reticulum. This second route may supplement this pathway. All membrane-localized enzymes are coloured dark green in the image. First, dihydroxyacetone phosphate (or glycerone phosphate) from glycolysis is used by the cytosolic enzyme glycerol-3-phosphate dehydrogenase [NAD(+)] to synthesize sn-glycerol 3-phosphate. Second, the mitochondrial outer membrane enzyme glycerol-3-phosphate acyltransferase esterifies an acyl-group to the sn-1 position of sn-glycerol 3-phosphate to form 1-acyl-sn-glycerol 3-phosphate (lysophosphatidic acid or LPA). Third, the enzyme 1-acyl-sn-glycerol-3-phosphate acyltransferase converts LPA into phosphatidic acid (PA or 1,2-diacyl-sn-glycerol 3-phosphate) by esterifying an acyl-group to the sn-2 position of the glycerol backbone. PA is then transferred to the inner mitochondrial membrane to continue cardiolipin synthesis. Fourth, magnesium-dependent phosphatidate cytidylyltransferase catalyzes the conversion of PA into CDP-diacylglycerol. Fifth, CDP-diacylglycerol--glycerol-3-phosphate 3-phosphatidyltransferase synthesizes phosphatidylglycerophosphate (PGP). Sixth, phosphatidylglycerophosphatase and protein-tyrosine phosphatase dephosphorylates PGP to form phosphatidylglycerol (PG). Last, cardiolipin synthase catalyzes the synthesis of cardiolipin by transferring a phosphatidyl group from a second CDP-diacylglycerol to PG. It requires a divalent metal cation cofactor. Newly synthesized cardiolipins undergo remodeling, a process carried out by the enzyme tafazzin. A mutated tafazzin gene disrupts this post-synthetic remodeling and causes Barth syndrome (BTHS), an X-linked human disease (PMID: 16973164). BTHS patients seem to lack acyl specificity and consequently, many potential cardiolipin species can exist (PMID: 16226238).

References:
PMID 16678169, PMID 21173190, PMID 22409430, PMID 18238778, PMID 16460752, PMID 24549054, PMID 7772607, PMID 14702039, PMID 17974005